Nucleotide interconversion in Parageobacillus toebii
Subsystem of Parageobacillus_toebii_MAG_01_testmultiplegenomes (TheMEMOLab/SalmonMicrobialGenomeAtlas_SMGA), a genome-scale metabolic model of Parageobacillus toebii. It holds 53 reactions and 26 genes.

1. Adenylate Kinase, EC 2.7.4.3
   AMP + ATP <=> 2 ADP  (cytosol)
   Genes: Parageobacillus_toebii_MAG_01__testmultiplegenomes.RAST.CDS.16

2. adenylate kinase (Inorganic triphosphate), EC 2.7.4.3
   AMP + triphosphate(5-) <=> ADP + Diphosphate  (cytosol)
   Genes: Parageobacillus_toebii_MAG_01__testmultiplegenomes.RAST.CDS.16

3. Adenylate Cyclase, EC 4.6.1.1
   ATP => 3,5-cyclic AMP(1-) + Diphosphate  (cytosol)
   Genes: Parageobacillus_toebii_MAG_01__testmultiplegenomes.RAST.CDS.1080

4. Adenylosuccinate Synthase, EC 6.3.4.4
   L-aspartate + GTP + IMP => N6-(1,2-Dicarboxyethyl)-AMP + GDP + 2 proton + hydrogenphosphate  (cytosol)
   Genes: Parageobacillus_toebii_MAG_01__testmultiplegenomes.RAST.CDS.2110

5. 3, 5-Bisphosphate Nucleotidase, EC 3.1.3.7, 3.1.3.97
   Water + adenosine 3,5-bismonophosphate(4-) => AMP + hydrogenphosphate  (cytosol)

6. ATPcytidine 5-Phosphotransferase, EC 2.7.1.213, 2.7.1.48
   ATP + Cytidine => ADP + CMP + proton  (cytosol)
   Genes: Parageobacillus_toebii_MAG_01__testmultiplegenomes.RAST.CDS.630

7. cytidine kinase (GTP), EC 2.7.1.213, 2.7.1.48
   Cytidine + GTP => CMP + GDP + proton  (cytosol)
   Genes: Parageobacillus_toebii_MAG_01__testmultiplegenomes.RAST.CDS.630

8. ITPcytidine 5-phosphotransferase
   Cytidine + ITP(3-) => CMP + proton + IDP(3-)  (cytosol)
   Genes: Parageobacillus_toebii_MAG_01__testmultiplegenomes.RAST.CDS.630

9. Cytidylate Kinase (CMP), EC 2.7.4.14, 2.7.4.25
   ATP + CMP <=> ADP + CDP  (cytosol)
   Genes: Parageobacillus_toebii_MAG_01__testmultiplegenomes.RAST.CDS.661

10. Nucleoside-Diphosphate Kinase (ATP:CDP), EC 2.7.4.6
   ATP + CDP <=> ADP + CTP  (cytosol)

11. Nucleoside triphosphate pyrophosphorylase (ctp), EC 3.6.1.65, 3.6.1.8, 3.6.1.9
   CTP + Water => CMP + proton + Diphosphate  (cytosol)
   Genes: Parageobacillus_toebii_MAG_01__testmultiplegenomes.RAST.CDS.1643

12. Ribonucleoside-Diphosphate Reductase (CDP), EC 1.17.4.1
   CDP + Reduced thioredoxin => dCDP + Water + Oxidized thioredoxin  (cytosol)
   Genes: Parageobacillus_toebii_MAG_01__testmultiplegenomes.RAST.CDS.144

13. Cytidylate Kinase (dCMP), EC 2.7.4.13, 2.7.4.14, 2.7.4.25
   ATP + dCMP <=> ADP + dCDP  (cytosol)
   Genes: Parageobacillus_toebii_MAG_01__testmultiplegenomes.RAST.CDS.661

14. Nucleoside-Diphosphate Kinase (ATP:dCDP), EC 2.7.4.6
   ATP + dCDP <=> ADP + dCTP  (cytosol)

15. Deoxyuridine Phosphorylase, EC 2.4.2.1, 2.4.2.2, 2.4.2.3
   Deoxyuridine + hydrogenphosphate <=> 2-Deoxy-D-ribose 1-phosphate + uracil  (cytosol)
   Genes: Parageobacillus_toebii_MAG_01__testmultiplegenomes.RAST.CDS.503

16. IMP Dehydrogenase, EC 1.1.1.205
   Water + IMP + Nicotinamide adenine dinucleotide => proton + Nicotinamide adenine dinucleotide - reduced + Xanthosine 5-phosphate  (cytosol)
   Genes: Parageobacillus_toebii_MAG_01__testmultiplegenomes.RAST.CDS.2032

17. GMP Synthase, EC 6.3.5.2
   ATP + L-glutamine + Water + Xanthosine 5-phosphate => AMP + L-glutamate + GMP + 2 proton + Diphosphate  (cytosol)
   Genes: Parageobacillus_toebii_MAG_01__testmultiplegenomes.RAST.CDS.778 or Parageobacillus_toebii_MAG_01__testmultiplegenomes.RAST.CDS.778

18. Guanylate Kinase (GMP:ATP), EC 2.7.4.8
   ATP + GMP <=> ADP + GDP  (cytosol)
   Genes: Parageobacillus_toebii_MAG_01__testmultiplegenomes.RAST.CDS.2139

19. guanylate kinase (GMPdATP), EC 2.7.4.8
   dATP + GMP <=> dADP + GDP  (cytosol)
   Genes: Parageobacillus_toebii_MAG_01__testmultiplegenomes.RAST.CDS.2139

20. Nucleoside-Diphosphate Kinase (ATP:dADP), EC 2.7.4.6
   ATP + dADP <=> ADP + dATP  (cytosol)

21. ATP:AMP Phosphotransferase Ec:2.7.4.11
   ATP + dAMP(2-) <=> ADP + dADP  (cytosol)
   Genes: Parageobacillus_toebii_MAG_01__testmultiplegenomes.RAST.CDS.16

22. 5-Nucleotidase (GMP), EC 3.1.3.5
   GMP + Water => Guanosine + hydrogenphosphate  (cytosol)
   Genes: Parageobacillus_toebii_MAG_01__testmultiplegenomes.RAST.CDS.481

23. 5-Nucleotidase (XMP), EC 3.1.3.5
   Water + Xanthosine 5-phosphate => hydrogenphosphate + xanthosine  (cytosol)
   Genes: Parageobacillus_toebii_MAG_01__testmultiplegenomes.RAST.CDS.481

24. Purine-Nucleoside Phosphorylase (Xanthosine), EC 2.4.2.-, 2.4.2.1
   hydrogenphosphate + xanthosine <=> alpha-D-Ribose 1-phosphate + Xanthine  (cytosol)
   Genes: Parageobacillus_toebii_MAG_01__testmultiplegenomes.RAST.CDS.503

25. Purine-Nucleoside Phosphorylase (Adenosine), EC 2.4.2.1
   Adenosine + hydrogenphosphate <=> Adenine + alpha-D-Ribose 1-phosphate  (cytosol)
   Genes: Parageobacillus_toebii_MAG_01__testmultiplegenomes.RAST.CDS.503

26. adenine deaminase, EC 3.5.4.2
   Adenine + Water + proton => Hypoxanthine + Ammonium  (cytosol)
   Genes: Parageobacillus_toebii_MAG_01__testmultiplegenomes.RAST.CDS.981 or Parageobacillus_toebii_MAG_01__testmultiplegenomes.RAST.CDS.725

27. hypoxanthine dehydrogenase, EC 1.17.1.4
   Water + Hypoxanthine + Nicotinamide adenine dinucleotide => proton + Nicotinamide adenine dinucleotide - reduced + Xanthine  (cytosol)
   Genes: Parageobacillus_toebii_MAG_01__testmultiplegenomes.RAST.CDS.2189 or Parageobacillus_toebii_MAG_01__testmultiplegenomes.RAST.CDS.2190

28. Nucleoside-Diphosphate Kinase (ATP:GDP), EC 2.7.4.6
   ATP + GDP <=> ADP + GTP  (cytosol)

29. Nucleoside-Diphosphate Kinase (ATP:UDP), EC 2.7.4.6
   ATP + UDP <=> ADP + UTP  (cytosol)

30. CTP Synthase (NH3), EC 6.3.4.2
   ATP + Ammonium + UTP => ADP + CTP + 2 proton + hydrogenphosphate  (cytosol)
   Genes: Parageobacillus_toebii_MAG_01__testmultiplegenomes.RAST.CDS.1029

31. UTPcytidine 5-phosphotransferase
   Cytidine + UTP => CMP + proton + UDP  (cytosol)
   Genes: Parageobacillus_toebii_MAG_01__testmultiplegenomes.RAST.CDS.630

32. Nucleoside triphosphate pyrophosphorylase (utp), EC 3.6.1.8, 3.6.1.9
   Water + UTP => proton + Diphosphate + UMP  (cytosol)
   Genes: Parageobacillus_toebii_MAG_01__testmultiplegenomes.RAST.CDS.1643

33. UMP Kinase, EC 2.7.4.14, 2.7.4.22, 2.7.4.4
   ATP + UMP <=> ADP + UDP  (cytosol)

34. 5-Nucleotidase (AMP), EC 3.1.3.5
   AMP + Water => Adenosine + hydrogenphosphate  (cytosol)
   Genes: Parageobacillus_toebii_MAG_01__testmultiplegenomes.RAST.CDS.481

35. nucleoside-triphosphatase (GTP), EC 3.6.1.15, 3.6.1.5, 3.6.5.1
   GTP + Water => GDP + proton + hydrogenphosphate  (cytosol)
   Genes: Parageobacillus_toebii_MAG_01__testmultiplegenomes.RAST.CDS.194

36. Nucleoside triphosphate pyrophosphorylase (atp), EC 3.6.1.8, 3.6.1.9
   ATP + Water => AMP + proton + Diphosphate  (cytosol)
   Genes: Parageobacillus_toebii_MAG_01__testmultiplegenomes.RAST.CDS.1643

37. guanosine-3,5-bis(diphosphate) 3-diphosphatase, EC 3.1.7.2
   Water + Guanosine 3,5-bis(diphosphate) => GDP + Diphosphate  (cytosol)
   Genes: Parageobacillus_toebii_MAG_01__testmultiplegenomes.RAST.CDS.1023

38. Ribonucleoside-Diphosphate Reductase (ADP), EC 1.17.4.1
   ADP + Reduced thioredoxin => dADP + Water + Oxidized thioredoxin  (cytosol)
   Genes: Parageobacillus_toebii_MAG_01__testmultiplegenomes.RAST.CDS.144

39. Ribonucleoside-Diphosphate Reductase (GDP), EC 1.17.4.1
   GDP + Reduced thioredoxin => dGDP + Water + Oxidized thioredoxin  (cytosol)
   Genes: (Parageobacillus_toebii_MAG_01__testmultiplegenomes.RAST.CDS.871 or Parageobacillus_toebii_MAG_01__testmultiplegenomes.RAST.CDS.439 or Parageobacillus_toebii_MAG_01__testmultiplegenomes.RAST.CDS.1053) or Parageobacillus_toebii_MAG_01__testmultiplegenomes.RAST.CDS.144

40. Deoxyguanylate Kinase (dGMP:ATP), EC 2.7.4.12, 2.7.4.13, 2.7.4.8
   ATP + dGMP <=> ADP + dGDP  (cytosol)
   Genes: Parageobacillus_toebii_MAG_01__testmultiplegenomes.RAST.CDS.2139

41. Nucleoside-Diphosphate Kinase (ATP:dGDP), EC 2.7.4.6
   ATP + dGDP <=> ADP + dGTP  (cytosol)

42. Nucleoside triphosphate pyrophosphorylase (dgtp), EC 3.6.1.-, 3.6.1.19, 3.6.1.9
   dGTP + Water => dGMP + proton + Diphosphate  (cytosol)
   Genes: Parageobacillus_toebii_MAG_01__testmultiplegenomes.RAST.CDS.1643

43. 5-Nucleotidase (dGMP), EC 3.1.3.5, 3.1.3.89
   dGMP + Water => Deoxyguanosine + hydrogenphosphate  (cytosol)
   Genes: Parageobacillus_toebii_MAG_01__testmultiplegenomes.RAST.CDS.481

44. ATP:Deoxyguanosine 5-Phosphotransferase
   ATP + Deoxyguanosine => ADP + dGMP + proton  (cytosol)
   Genes: Parageobacillus_toebii_MAG_01__testmultiplegenomes.RAST.CDS.2271 and Parageobacillus_toebii_MAG_01__testmultiplegenomes.RAST.CDS.2270

45. Ribonucleoside-Diphosphate Reductase (UDP), EC 1.17.4.1
   Reduced thioredoxin + UDP => dUDP + Water + Oxidized thioredoxin  (cytosol)
   Genes: Parageobacillus_toebii_MAG_01__testmultiplegenomes.RAST.CDS.144

46. Nucleoside-Diphosphate Kinase (ATP:dUDP), EC 2.7.4.6
   ATP + dUDP <=> ADP + dUTP  (cytosol)

47. Sulfate Adenylyltransferase, EC 2.7.7.4
   ATP + proton + sulfate => 5-adenylyl sulfate(2-) + Diphosphate  (cytosol)
   Genes: Parageobacillus_toebii_MAG_01__testmultiplegenomes.RAST.CDS.398 or Parageobacillus_toebii_MAG_01__testmultiplegenomes.RAST.CDS.397

48. Thymidine Kinase (ATP:Thymidine), EC 2.7.1.145, 2.7.1.21
   ATP + Thymidine => ADP + dTMP + proton  (cytosol)

49. DTMP Kinase, EC 2.7.4.12, 2.7.4.13, 2.7.4.9
   ATP + dTMP => ADP + dTDP  (cytosol)

50. Nucleoside-Diphosphate Kinase (ATP:dTDP), EC 2.7.4.6
   ATP + dTDP <=> ADP + dTTP  (cytosol)

51. Nucleoside triphosphate pyrophosphorylase (dttp), EC 3.6.1.19, 3.6.1.9
   dTTP + Water => dTMP + proton + Diphosphate  (cytosol)
   Genes: Parageobacillus_toebii_MAG_01__testmultiplegenomes.RAST.CDS.1643

52. Deoxyadenosine Kinase, EC 2.7.1.145, 2.7.1.74, 2.7.1.76
   ATP + 2-deoxyadenosine => ADP + dAMP(2-) + proton  (cytosol)
   Genes: Parageobacillus_toebii_MAG_01__testmultiplegenomes.RAST.CDS.2270 and Parageobacillus_toebii_MAG_01__testmultiplegenomes.RAST.CDS.2271

53. 5-Nucleotidase (dAMP), EC 3.1.3.5, 3.1.3.89
   dAMP(2-) + Water => 2-deoxyadenosine + hydrogenphosphate  (cytosol)
   Genes: Parageobacillus_toebii_MAG_01__testmultiplegenomes.RAST.CDS.481

Genes: Parageobacillus_toebii_MAG_01__testmultiplegenomes.RAST.CDS.981, Parageobacillus_toebii_MAG_01__testmultiplegenomes.RAST.CDS.725, Parageobacillus_toebii_MAG_01__testmultiplegenomes.RAST.CDS.16, Parageobacillus_toebii_MAG_01__testmultiplegenomes.RAST.CDS.1080, Parageobacillus_toebii_MAG_01__testmultiplegenomes.RAST.CDS.2110, Parageobacillus_toebii_MAG_01__testmultiplegenomes.RAST.CDS.1029, Parageobacillus_toebii_MAG_01__testmultiplegenomes.RAST.CDS.630, Parageobacillus_toebii_MAG_01__testmultiplegenomes.RAST.CDS.661, Parageobacillus_toebii_MAG_01__testmultiplegenomes.RAST.CDS.2270, Parageobacillus_toebii_MAG_01__testmultiplegenomes.RAST.CDS.2271, Parageobacillus_toebii_MAG_01__testmultiplegenomes.RAST.CDS.2139, Parageobacillus_toebii_MAG_01__testmultiplegenomes.RAST.CDS.503, Parageobacillus_toebii_MAG_01__testmultiplegenomes.RAST.CDS.778, Parageobacillus_toebii_MAG_01__testmultiplegenomes.RAST.CDS.2189, Parageobacillus_toebii_MAG_01__testmultiplegenomes.RAST.CDS.2190, Parageobacillus_toebii_MAG_01__testmultiplegenomes.RAST.CDS.2032, Parageobacillus_toebii_MAG_01__testmultiplegenomes.RAST.CDS.481, Parageobacillus_toebii_MAG_01__testmultiplegenomes.RAST.CDS.194, Parageobacillus_toebii_MAG_01__testmultiplegenomes.RAST.CDS.1643, Parageobacillus_toebii_MAG_01__testmultiplegenomes.RAST.CDS.1023, Parageobacillus_toebii_MAG_01__testmultiplegenomes.RAST.CDS.144, Parageobacillus_toebii_MAG_01__testmultiplegenomes.RAST.CDS.871, Parageobacillus_toebii_MAG_01__testmultiplegenomes.RAST.CDS.439, Parageobacillus_toebii_MAG_01__testmultiplegenomes.RAST.CDS.1053, Parageobacillus_toebii_MAG_01__testmultiplegenomes.RAST.CDS.398, Parageobacillus_toebii_MAG_01__testmultiplegenomes.RAST.CDS.397